De Novo Triacylglycerol Biosynthesis TG(18:3(6Z,9Z,12Z)/22:4(7Z,10Z,13Z,16Z)/24:1(15Z)) (SMP0075805, PW076821)

Organism: Bos taurus
Category: Metabolic

Description:
A triglyceride (TG, triacylglycerol, TAG, or triacylglyceride) is an ester derived from glycerol and three fatty acids. Triglycerides are the main constituents of body fat in humans and other animals, as well as vegetable fat. They are also present in the blood to enable the bidirectional transference of adipose fat and blood glucose from the liver, and are a major component of human skin oils (Wikipedia). De novo biosynthesis of triglycerides is also known as the phosphatidic acid pathway, and it is mainly associated with the liver and adipose tissue. All membrane-localized enzymes are coloured dark green in the image. First, dihydroxyacetone phosphate (or glycerone phosphate) from glycolysis is used by the cytosolic enzyme glycerol-3-phosphate dehydrogenase [NAD(+)] to synthesize sn-glycerol 3-phosphate. Second, the mitochondrial outer membrane enzyme glycerol-3-phosphate acyltransferase esterifies an acyl-group to the sn-1 position of sn-glycerol 3-phosphate to form 1-acyl-sn-glycerol 3-phosphate (lysophosphatidic acid or LPA). The next three steps are localized to the endoplasmic reticulum membrane. The enzyme 1-acyl-sn-glycerol-3-phosphate acyltransferase converts LPA into phosphatidic acid (1,2-diacyl-sn-glycerol 3-phosphate) by esterifying an acyl-group to the sn-2 position of the glycerol backbone. Next, magnesium-dependent phosphatidate phosphatase catalyzes the conversion of phosphatidic acid into diacylglycerol. Last, the enzyme diacylglycerol O-acyltransferase synthesizes triacylglycerol from diacylglycerol and a fatty acyl-CoA.

Proteins:
Glycerol-3-phosphate dehydrogenase [NAD(+)], cytoplasmic (GPD1, Q5EA88); Dihydroxyacetone phosphate acyltransferase (GNPAT, A4IF87); Lipin 1 (LPIN1, E1BPE8); Diacylglycerol O-acyltransferase 1 (DGAT1, Q8MK44); 1-acyl-sn-glycerol-3-phosphate acyltransferase alpha (AGPAT1, Q95JH2)

Metabolites:
Adrenoyl-CoA; Coenzyme A; DG(18:3(6Z,9Z,12Z)/22:4(7Z,10Z,13Z,16Z)/0:0); Dihydroxyacetone phosphate; Glycerol 3-phosphate; Hydrogen Ion; LPA(18:3(6Z,9Z,12Z)/0:0); NAD; NADH; Nervonoyl-CoA; PA(18:3(6Z,9Z,12Z)/22:4(7Z,10Z,13Z,16Z)); Phosphate; TG(18:3(6Z,9Z,12Z)/22:4(7Z,10Z,13Z,16Z)/24:1(15Z)); Water; gamma-Linolenoyl-CoA

Reactions:
1. NADH + Dihydroxyacetone phosphate + Hydrogen Ion => NAD + Glycerol 3-phosphate; catalyst: Glycerol-3-phosphate dehydrogenase [NAD(+)], cytoplasmic (GPD1)
2. gamma-Linolenoyl-CoA + Glycerol 3-phosphate => Coenzyme A + LPA(18:3(6Z,9Z,12Z)/0:0); catalyst: Dihydroxyacetone phosphate acyltransferase (GNPAT)
3. Transport: LPA(18:3(6Z,9Z,12Z)/0:0) [Mitochondrial Outer Membrane] => LPA(18:3(6Z,9Z,12Z)/0:0) [Endoplasmic Reticulum Membrane]
4. LPA(18:3(6Z,9Z,12Z)/0:0) + Adrenoyl-CoA => Coenzyme A + PA(18:3(6Z,9Z,12Z)/22:4(7Z,10Z,13Z,16Z)); catalyst: 1-acyl-sn-glycerol-3-phosphate acyltransferase alpha (AGPAT1)
5. Water + PA(18:3(6Z,9Z,12Z)/22:4(7Z,10Z,13Z,16Z)) => DG(18:3(6Z,9Z,12Z)/22:4(7Z,10Z,13Z,16Z)/0:0) + Phosphate; catalyst: Lipin 1 (LPIN1)
6. DG(18:3(6Z,9Z,12Z)/22:4(7Z,10Z,13Z,16Z)/0:0) + Nervonoyl-CoA => Coenzyme A + TG(18:3(6Z,9Z,12Z)/22:4(7Z,10Z,13Z,16Z)/24:1(15Z)); catalyst: Diacylglycerol O-acyltransferase 1 (DGAT1)

Linked pathways:
Glycolysis via Dihydroxyacetone phosphate